Cardiolipin Biosynthesis CL(18:2(9Z,12Z)/20:5(5Z,8Z,11Z,14Z,17Z)/14:0/20:5(5Z,8Z,11Z,14Z,17Z)) (SMP0218309)

Organism: Homo sapiens
Category: Metabolic

Description
Cardiolipin (CL) is an important component of the inner mitochondrial membrane where it constitutes about 20% of the total lipid composition. It is essential for the optimal function of numerous enzymes that are involved in mitochondrial energy metabolism (Wikipedia). Cardiolipin biosynthesis occurs mainly in the mitochondria, but there also exists an alternative synthesis route for CDP-diacylglycerol that takes place in the endoplasmic reticulum. This second route may supplement this pathway. All membrane-localized enzymes are coloured dark green in the image. First, dihydroxyacetone phosphate (or glycerone phosphate) from glycolysis is used by the cytosolic enzyme glycerol-3-phosphate dehydrogenase [NAD(+)] to synthesize sn-glycerol 3-phosphate. Second, the mitochondrial outer membrane enzyme glycerol-3-phosphate acyltransferase esterifies an acyl-group to the sn-1 position of sn-glycerol 3-phosphate to form 1-acyl-sn-glycerol 3-phosphate (lysophosphatidic acid or LPA). Third, the enzyme 1-acyl-sn-glycerol-3-phosphate acyltransferase converts LPA into phosphatidic acid (PA or 1,2-diacyl-sn-glycerol 3-phosphate) by esterifying an acyl-group to the sn-2 position of the glycerol backbone. PA is then transferred to the inner mitochondrial membrane to continue cardiolipin synthesis. Fourth, magnesium-dependent phosphatidate cytidylyltransferase catalyzes the conversion of PA into CDP-diacylglycerol. Fifth, CDP-diacylglycerol--glycerol-3-phosphate 3-phosphatidyltransferase synthesizes phosphatidylglycerophosphate (PGP). Sixth, phosphatidylglycerophosphatase and protein-tyrosine phosphatase dephosphorylates PGP to form phosphatidylglycerol (PG). Last, cardiolipin synthase catalyzes the synthesis of cardiolipin by transferring a phosphatidyl group from a second CDP-diacylglycerol to PG. It requires a divalent metal cation cofactor.

References
PMID 16678169, PMID 21173190, PMID 22409430, PMID 16460752, PMID 24549054, PMID 7772607, PMID 14702039, PMID 17974005